AGORA2 Enterococcus faecalis TX0043: Butanoate metabolism
Organism: Enterococcus faecalis TX0043
3 reactions and 4 genes.

1. acetolactate decarboxylase, EC 4.1.1.5
   (S)-2-Acetolactate + proton -> (R)-Acetoin + Carbon dioxide  (cytosol)
   Genes: HMPREF9503_RS03490 or WP_002357922.1

2. acetoin dehydrogenase complex, EC 2.3.1.190
   (R)-Acetoin + Coenzyme A + Nicotinamide adenine dinucleotide <-> Acetaldehyde + Acetyl-CoA + proton + Nicotinamide adenine dinucleotide - reduced  (cytosol)

3. Butyrate kinase, reversible, EC 2.7.2.7
   ATP + Butyrate <-> ADP + Butanoyl phosphate  (cytosol)
   Genes: HMPREF9503_RS10125 or WP_002381869.1